Lactobacillus senioris DSM 24302 = JCM 17472 (Tjmoutinho/Lactobacillus): Glyoxylate and dicarboxylate metabolism
Organism: Lentilactobacillus senioris DSM 24302 = JCM 17472
5 reactions and 3 genes.
The model file names no subsystems; reactions are grouped by the subsystem or pathway that their identifiers have in BiGG, VMH, KEGG or MetaCyc, so a group may be only a fragment of its pathway.

1. (R)-Glycerate:NAD+ oxidoreductase (rxn01280_c), EC 1.1.1.60
   NAD + Glycerate ⇌ NADH + H+ + Tartronate semialdehyde  (cytosol)
   Genes: 1423802_._4_._peg_._1582 or 1423802_._4_._peg_._1582

2. (R)-Glycerate:NADP+ oxidoreductase (rxn01281_c), EC 1.1.1.60
   NADP + Glycerate ⇌ NADPH + H+ + Tartronate semialdehyde  (cytosol)
   Genes: 1423802_._4_._peg_._1582 or 1423802_._4_._peg_._1582

3. Glycolate:NADP+ oxidoreductase (rxn00324_c), EC 1.1.1.26, 1.1.1.79
   NADP + Glycolate ⇌ NADPH + Glyoxalate + H+  (cytosol)
   Genes: 1423802_._4_._peg_._1246 and 1423802_._4_._peg_._1246

4. Glycolate:NAD+ oxidoreductase (rxn00512_c), EC 1.1.1.26, 1.1.1.29, 1.1.99.14
   NAD + Glycolate ⇌ NADH + Glyoxalate + H+  (cytosol)
   Genes: (1423802_._4_._peg_._1246 and 1423802_._4_._peg_._1246) or 1423802_._4_._peg_._1246

5. hydroxypyruvate carboxy-lyase (glycolaldehyde-forming) (rxn01014_c), EC 4.1.1.40
   H+ + Hydroxypyruvate ⇌ CO2 + Glycolaldehyde  (cytosol)
   Genes: 1423802_._4_._peg_._444